A KEGG organism pathway
Organism: Methylomarinovum caldicuralii (Prokaryotes > Bacteria > other Gammaproteobacteria > Methylomarinovum) (part 1 of 6)
Projected from a reference pathway through KEGG orthologs, so not all of it need apply to this organism.

[Reaction sequence 1]
Step 1: Acetyl-[acyl-carrier protein] + Malonyl-[acyl-carrier protein] <=> Acetoacetyl-[acp]. Acetyl-[acyl-carrier protein] + Malonyl-[acyl-carrier protein] <=> Acetoacetyl-[acp] + CO2 + Acyl-carrier protein (R04355, EC 2.3.1.179, 2.3.1.41). Catalysed by 3-oxoacyl-[acyl-carrier-protein] synthase I: MIT9_P0426, MIT9_P1637; 3-oxoacyl-[acyl-carrier-protein] synthase II: MIT9_P0403, MIT9_P1861.
Step 2: Acetoacetyl-[acp] <=> (3R)-3-Hydroxybutanoyl-[acyl-carrier protein]. (3R)-3-Hydroxybutanoyl-[acyl-carrier protein] + NADP+ <=> Acetoacetyl-[acp] + NADPH + H+ (R04533, EC 1.1.1.100). Catalysed by 3-oxoacyl-[acyl-carrier protein] reductase: MIT9_P0404, MIT9_P1863.
Step 3: (3R)-3-Hydroxybutanoyl-[acyl-carrier protein] <=> But-2-enoyl-[acyl-carrier protein]. (3R)-3-Hydroxybutanoyl-[acyl-carrier protein] <=> But-2-enoyl-[acyl-carrier protein] + H2O (R04428, EC 4.2.1.59). Catalysed by 3-hydroxyacyl-[acyl-carrier protein] dehydratase / trans-2-decenoyl-[acyl-carrier protein] isomerase: MIT9_P1638; 3-hydroxyacyl-[acyl-carrier-protein] dehydratase: MIT9_P2225.
Step 4: But-2-enoyl-[acyl-carrier protein] <=> Butyryl-[acp]. Butyryl-[acp] + NAD+ <=> But-2-enoyl-[acyl-carrier protein] + NADH + H+ (R04429, EC 1.3.1.9). Catalysed by enoyl-[acyl-carrier protein] reductase I: MIT9_P1682. Alternatively: Butyryl-[acp] + NADP+ <=> But-2-enoyl-[acyl-carrier protein] + NADPH + H+ (R04430, EC 1.3.1.10). Catalysed by enoyl-[acyl-carrier protein] reductase I: MIT9_P1682.
Step 5: Butyryl-[acp] + Malonyl-[acyl-carrier protein] <=> 3-Oxohexanoyl-[acp]. Butyryl-[acp] + Malonyl-[acyl-carrier protein] <=> 3-Oxohexanoyl-[acp] + CO2 + Acyl-carrier protein (R04952, EC 2.3.1.179, 2.3.1.41). Catalysed by 3-oxoacyl-[acyl-carrier-protein] synthase I: MIT9_P0426, MIT9_P1637; 3-oxoacyl-[acyl-carrier-protein] synthase II: MIT9_P0403, MIT9_P1861.
Step 6: 3-Oxohexanoyl-[acp] <=> (3R)-3-Hydroxyhexanoyl-[acyl-carrier protein]. (3R)-3-Hydroxyhexanoyl-[acyl-carrier protein] + NADP+ <=> 3-Oxohexanoyl-[acp] + NADPH + H+ (R04953, EC 1.1.1.100). Catalysed by 3-oxoacyl-[acyl-carrier protein] reductase: MIT9_P0404, MIT9_P1863.
Step 7: (3R)-3-Hydroxyhexanoyl-[acyl-carrier protein] <=> trans-Hex-2-enoyl-[acp]. (3R)-3-Hydroxyhexanoyl-[acyl-carrier protein] <=> trans-Hex-2-enoyl-[acp] + H2O (R04954, EC 4.2.1.59). Catalysed by 3-hydroxyacyl-[acyl-carrier protein] dehydratase / trans-2-decenoyl-[acyl-carrier protein] isomerase: MIT9_P1638; 3-hydroxyacyl-[acyl-carrier-protein] dehydratase: MIT9_P2225.
Step 8: trans-Hex-2-enoyl-[acp] <=> Hexanoyl-[acp]. Hexanoyl-[acp] + NAD+ <=> trans-Hex-2-enoyl-[acp] + NADH + H+ (R04955, EC 1.3.1.9). Catalysed by enoyl-[acyl-carrier protein] reductase I: MIT9_P1682. Alternatively: Hexanoyl-[acp] + NADP+ <=> trans-Hex-2-enoyl-[acp] + NADPH + H+ (R04956, EC 1.3.1.10). Catalysed by enoyl-[acyl-carrier protein] reductase I: MIT9_P1682.
Step 9: Hexanoyl-[acp] + Malonyl-[acyl-carrier protein] <=> 3-Oxooctanoyl-[acp]. Hexanoyl-[acp] + Malonyl-[acyl-carrier protein] <=> 3-Oxooctanoyl-[acp] + CO2 + Acyl-carrier protein (R04957, EC 2.3.1.179, 2.3.1.41). Catalysed by 3-oxoacyl-[acyl-carrier-protein] synthase I: MIT9_P0426, MIT9_P1637; 3-oxoacyl-[acyl-carrier-protein] synthase II: MIT9_P0403, MIT9_P1861.
Step 10: 3-Oxooctanoyl-[acp] <=> (3R)-3-Hydroxyoctanoyl-[acyl-carrier protein]. (3R)-3-Hydroxyoctanoyl-[acyl-carrier protein] + NADP+ <=> 3-Oxooctanoyl-[acp] + NADPH + H+ (R04536, EC 1.1.1.100). Catalysed by 3-oxoacyl-[acyl-carrier protein] reductase: MIT9_P0404, MIT9_P1863.
Step 11: (3R)-3-Hydroxyoctanoyl-[acyl-carrier protein] <=> trans-Oct-2-enoyl-[acp]. (3R)-3-Hydroxyoctanoyl-[acyl-carrier protein] <=> trans-Oct-2-enoyl-[acp] + H2O (R04537, EC 4.2.1.59). Catalysed by 3-hydroxyacyl-[acyl-carrier protein] dehydratase / trans-2-decenoyl-[acyl-carrier protein] isomerase: MIT9_P1638; 3-hydroxyacyl-[acyl-carrier-protein] dehydratase: MIT9_P2225.
Step 12: trans-Oct-2-enoyl-[acp] <=> Octanoyl-[acp]. Octanoyl-[acp] + NAD+ <=> trans-Oct-2-enoyl-[acp] + NADH + H+ (R04958, EC 1.3.1.9). Catalysed by enoyl-[acyl-carrier protein] reductase I: MIT9_P1682. Alternatively: Octanoyl-[acp] + NADP+ <=> trans-Oct-2-enoyl-[acp] + NADPH + H+ (R04959, EC 1.3.1.10). Catalysed by enoyl-[acyl-carrier protein] reductase I: MIT9_P1682.
Step 13: Octanoyl-[acp] + Malonyl-[acyl-carrier protein] <=> 3-Oxodecanoyl-[acp]. Octanoyl-[acp] + Malonyl-[acyl-carrier protein] <=> 3-Oxodecanoyl-[acp] + CO2 + Acyl-carrier protein (R04960, EC 2.3.1.179, 2.3.1.41). Catalysed by 3-oxoacyl-[acyl-carrier-protein] synthase I: MIT9_P0426, MIT9_P1637; 3-oxoacyl-[acyl-carrier-protein] synthase II: MIT9_P0403, MIT9_P1861.
Step 14: 3-Oxodecanoyl-[acp] <=> (3R)-3-Hydroxydecanoyl-[acyl-carrier protein]. (3R)-3-Hydroxydecanoyl-[acyl-carrier protein] + NADP+ <=> 3-Oxodecanoyl-[acp] + NADPH (R04534, EC 1.1.1.100). Catalysed by 3-oxoacyl-[acyl-carrier protein] reductase: MIT9_P0404, MIT9_P1863.
Step 15: (3R)-3-Hydroxydecanoyl-[acyl-carrier protein] <=> trans-Dec-2-enoyl-[acp]. (3R)-3-Hydroxydecanoyl-[acyl-carrier protein] <=> trans-Dec-2-enoyl-[acp] + H2O (R04535, EC 4.2.1.59). Catalysed by 3-hydroxyacyl-[acyl-carrier protein] dehydratase / trans-2-decenoyl-[acyl-carrier protein] isomerase: MIT9_P1638; 3-hydroxyacyl-[acyl-carrier-protein] dehydratase: MIT9_P2225.
Step 16: trans-Dec-2-enoyl-[acp] <=> Decanoyl-[acp]. Decanoyl-[acp] + NAD+ <=> trans-Dec-2-enoyl-[acp] + NADH + H+ (R04961, EC 1.3.1.9). Catalysed by enoyl-[acyl-carrier protein] reductase I: MIT9_P1682. Alternatively: Decanoyl-[acp] + NADP+ <=> trans-Dec-2-enoyl-[acp] + NADPH + H+ (R04962, EC 1.3.1.10). Catalysed by enoyl-[acyl-carrier protein] reductase I: MIT9_P1682.
Step 17: Decanoyl-[acp] + Malonyl-[acyl-carrier protein] <=> 3-Oxododecanoyl-[acp]. Decanoyl-[acp] + Malonyl-[acyl-carrier protein] <=> 3-Oxododecanoyl-[acp] + CO2 + Acyl-carrier protein (R04963, EC 2.3.1.179, 2.3.1.41). Catalysed by 3-oxoacyl-[acyl-carrier-protein] synthase I: MIT9_P0426, MIT9_P1637; 3-oxoacyl-[acyl-carrier-protein] synthase II: MIT9_P0403, MIT9_P1861.
Step 18: 3-Oxododecanoyl-[acp] <=> (3R)-3-Hydroxydodecanoyl-[acyl-carrier protein]. (3R)-3-Hydroxydodecanoyl-[acyl-carrier protein] + NADP+ <=> 3-Oxododecanoyl-[acp] + NADPH + H+ (R04964, EC 1.1.1.100). Catalysed by 3-oxoacyl-[acyl-carrier protein] reductase: MIT9_P0404, MIT9_P1863.
Step 19: (3R)-3-Hydroxydodecanoyl-[acyl-carrier protein] <=> trans-Dodec-2-enoyl-[acp]. (3R)-3-Hydroxydodecanoyl-[acyl-carrier protein] <=> trans-Dodec-2-enoyl-[acp] + H2O (R04965, EC 4.2.1.59). Catalysed by 3-hydroxyacyl-[acyl-carrier protein] dehydratase / trans-2-decenoyl-[acyl-carrier protein] isomerase: MIT9_P1638; 3-hydroxyacyl-[acyl-carrier-protein] dehydratase: MIT9_P2225.
Step 20: trans-Dodec-2-enoyl-[acp] <=> Dodecanoyl-[acyl-carrier protein]. Dodecanoyl-[acyl-carrier protein] + NAD+ <=> trans-Dodec-2-enoyl-[acp] + NADH + H+ (R04724, EC 1.3.1.9). Catalysed by enoyl-[acyl-carrier protein] reductase I: MIT9_P1682. Alternatively: Dodecanoyl-[acyl-carrier protein] + NADP+ <=> trans-Dodec-2-enoyl-[acp] + NADPH + H+ (R04725, EC 1.3.1.10). Catalysed by enoyl-[acyl-carrier protein] reductase I: MIT9_P1682.
Step 21: Dodecanoyl-[acyl-carrier protein] + Malonyl-[acyl-carrier protein] <=> 3-Oxotetradecanoyl-[acp]. Dodecanoyl-[acyl-carrier protein] + Malonyl-[acyl-carrier protein] <=> 3-Oxotetradecanoyl-[acp] + CO2 + Acyl-carrier protein (R04726, EC 2.3.1.179, 2.3.1.41). Catalysed by 3-oxoacyl-[acyl-carrier-protein] synthase I: MIT9_P0426, MIT9_P1637; 3-oxoacyl-[acyl-carrier-protein] synthase II: MIT9_P0403, MIT9_P1861.
Step 22: 3-Oxotetradecanoyl-[acp] <=> (3R)-3-Hydroxytetradecanoyl-[acyl-carrier protein]. (3R)-3-Hydroxytetradecanoyl-[acyl-carrier protein] + NADP+ <=> 3-Oxotetradecanoyl-[acp] + NADPH + H+ (R04566, EC 1.1.1.100). Catalysed by 3-oxoacyl-[acyl-carrier protein] reductase: MIT9_P0404, MIT9_P1863.
Step 23: (3R)-3-Hydroxytetradecanoyl-[acyl-carrier protein] <=> trans-Tetradec-2-enoyl-[acp]. (3R)-3-Hydroxytetradecanoyl-[acyl-carrier protein] <=> trans-Tetradec-2-enoyl-[acp] + H2O (R04568, EC 4.2.1.59). Catalysed by 3-hydroxyacyl-[acyl-carrier protein] dehydratase / trans-2-decenoyl-[acyl-carrier protein] isomerase: MIT9_P1638; 3-hydroxyacyl-[acyl-carrier-protein] dehydratase: MIT9_P2225.
Step 24: trans-Tetradec-2-enoyl-[acp] <=> Tetradecanoyl-[acp]. Tetradecanoyl-[acp] + NAD+ <=> trans-Tetradec-2-enoyl-[acp] + NADH + H+ (R04966, EC 1.3.1.9). Catalysed by enoyl-[acyl-carrier protein] reductase I: MIT9_P1682. Alternatively: Tetradecanoyl-[acp] + NADP+ <=> trans-Tetradec-2-enoyl-[acp] + NADPH + H+ (R04967, EC 1.3.1.10). Catalysed by enoyl-[acyl-carrier protein] reductase I: MIT9_P1682.
Step 25: Tetradecanoyl-[acp] + Malonyl-[acyl-carrier protein] <=> 3-Oxohexadecanoyl-[acp]. Tetradecanoyl-[acp] + Malonyl-[acyl-carrier protein] <=> 3-Oxohexadecanoyl-[acp] + CO2 + Acyl-carrier protein (R04968, EC 2.3.1.179, 2.3.1.41). Catalysed by 3-oxoacyl-[acyl-carrier-protein] synthase I: MIT9_P0426, MIT9_P1637; 3-oxoacyl-[acyl-carrier-protein] synthase II: MIT9_P0403, MIT9_P1861.
Step 26: 3-Oxohexadecanoyl-[acp] <=> (3R)-3-Hydroxypalmitoyl-[acyl-carrier protein]. (3R)-3-Hydroxypalmitoyl-[acyl-carrier protein] + NADP+ <=> 3-Oxohexadecanoyl-[acp] + NADPH + H+ (R04543, EC 1.1.1.100). Catalysed by 3-oxoacyl-[acyl-carrier protein] reductase: MIT9_P0404, MIT9_P1863.
Step 27: (3R)-3-Hydroxypalmitoyl-[acyl-carrier protein] <=> trans-Hexadec-2-enoyl-[acp]. (3R)-3-Hydroxypalmitoyl-[acyl-carrier protein] <=> trans-Hexadec-2-enoyl-[acp] + H2O (R04544, EC 4.2.1.59). Catalysed by 3-hydroxyacyl-[acyl-carrier protein] dehydratase / trans-2-decenoyl-[acyl-carrier protein] isomerase: MIT9_P1638; 3-hydroxyacyl-[acyl-carrier-protein] dehydratase: MIT9_P2225.
Step 28: trans-Hexadec-2-enoyl-[acp] <=> Hexadecanoyl-[acp]. Hexadecanoyl-[acp] + NAD+ <=> trans-Hexadec-2-enoyl-[acp] + NADH + H+ (R04969, EC 1.3.1.9). Catalysed by enoyl-[acyl-carrier protein] reductase I: MIT9_P1682. Alternatively: Hexadecanoyl-[acp] + NADP+ <=> trans-Hexadec-2-enoyl-[acp] + NADPH + H+ (R04970, EC 1.3.1.10). Catalysed by enoyl-[acyl-carrier protein] reductase I: MIT9_P1682.

[Reaction sequence 2 (genes listed for only part of it)]
Step 1: GTP <=> Formamidopyrimidine nucleoside triphosphate. GTP + H2O <=> Formamidopyrimidine nucleoside triphosphate (R00428, EC 3.5.4.16). Catalysed by GTP cyclohydrolase IA: MIT9_P1771; GTP cyclohydrolase IB: MIT9_P1582.
Step 2: Formamidopyrimidine nucleoside triphosphate <=> 2,5-Diaminopyrimidine nucleoside triphosphate. Formamidopyrimidine nucleoside triphosphate + H2O <=> 2,5-Diaminopyrimidine nucleoside triphosphate + Formate (R05046, EC 3.5.4.16). Catalysed by GTP cyclohydrolase IA: MIT9_P1771; GTP cyclohydrolase IB: MIT9_P1582.
Step 3: 2,5-Diaminopyrimidine nucleoside triphosphate <=> 2,5-Diamino-6-(5'-triphosphoryl-3',4'-trihydroxy-2'-oxopentyl)-amino-4-oxopyrimidine (R05048, EC 3.5.4.16). Catalysed by GTP cyclohydrolase IA: MIT9_P1771; GTP cyclohydrolase IB: MIT9_P1582.
Step 4: 2,5-Diamino-6-(5'-triphosphoryl-3',4'-trihydroxy-2'-oxopentyl)-amino-4-oxopyrimidine <=> 7,8-Dihydroneopterin 3'-triphosphate. 7,8-Dihydroneopterin 3'-triphosphate + H2O <=> 2,5-Diamino-6-(5'-triphosphoryl-3',4'-trihydroxy-2'-oxopentyl)-amino-4-oxopyrimidine (R04639, EC 3.5.4.16). Catalysed by GTP cyclohydrolase IA: MIT9_P1771; GTP cyclohydrolase IB: MIT9_P1582.
Step 5: 7,8-Dihydroneopterin 3'-triphosphate <=> Dihydroneopterin phosphate. Reaction R04638. No gene is listed for this step.
Step 6: Dihydroneopterin phosphate <=> 7,8-Dihydroneopterin. Reaction R04621. No gene is listed for this step.
Alternative to steps 5-6: 7,8-Dihydroneopterin 3'-triphosphate <=> 7,8-Dihydroneopterin. 7,8-Dihydroneopterin 3'-triphosphate + 3 H2O <=> 7,8-Dihydroneopterin + 3 Orthophosphate (R04620, EC 3.1.3.1). Catalysed by alkaline phosphatase: MIT9_P0197; alkaline phosphatase D: MIT9_P0206.
Step 7: 7,8-Dihydroneopterin <=> 6-(Hydroxymethyl)-7,8-dihydropterin. 7,8-Dihydroneopterin <=> Glycolaldehyde + 6-(Hydroxymethyl)-7,8-dihydropterin (R03504, EC 4.1.2.25). Catalysed by 7,8-dihydroneopterin aldolase/epimerase/oxygenase: MIT9_P1936.
Step 8: 6-(Hydroxymethyl)-7,8-dihydropterin <=> 6-Hydroxymethyl-7,8-dihydropterin diphosphate. ATP + 6-(Hydroxymethyl)-7,8-dihydropterin <=> AMP + 6-Hydroxymethyl-7,8-dihydropterin diphosphate (R03503, EC 2.7.6.3). Catalysed by 2-amino-4-hydroxy-6-hydroxymethyldihydropteridine diphosphokinase: MIT9_P1937, MIT9_P2037.
Step 9: From the product of step 7: 6-(Hydroxymethyl)-7,8-dihydropterin <=> Dihydropteroate. 6-(Hydroxymethyl)-7,8-dihydropterin + 4-Aminobenzoate <=> Dihydropteroate + H2O (R03066, EC 2.5.1.15). Catalysed by dihydropteroate synthase: MIT9_P1774.
Step 10: From the product of step 8: 6-Hydroxymethyl-7,8-dihydropterin diphosphate <=> Dihydropteroate. 6-Hydroxymethyl-7,8-dihydropterin diphosphate + 4-Aminobenzoate <=> Diphosphate + Dihydropteroate (R03067, EC 2.5.1.15). Catalysed by dihydropteroate synthase: MIT9_P1774.
Step 11: Dihydropteroate <=> Dihydrofolate. ATP + Dihydropteroate + L-Glutamate <=> ADP + Orthophosphate + Dihydrofolate (R02237, EC 6.3.2.12, 6.3.2.17). Catalysed by dihydrofolate synthase / folylpolyglutamate synthase: MIT9_P2596.
Step 12: Dihydrofolate <=> Tetrahydrofolate. Tetrahydrofolate + NAD+ <=> Dihydrofolate + NADH + H+ (R00936, EC 1.5.1.3). Catalysed by dihydrofolate reductase: MIT9_P0582. Alternatively: Tetrahydrofolate + NADP+ <=> Dihydrofolate + NADPH + H+ (R00939, EC 1.5.1.3). Catalysed by dihydrofolate reductase: MIT9_P0582.

[Reaction sequence 3]
Step 1: Pyruvate <=> (S)-2-Acetolactate. (S)-2-Acetolactate + CO2 <=> 2 Pyruvate (R00226, EC 2.2.1.6). Catalysed by acetolactate synthase I/II/III large subunit: MIT9_P0563; acetolactate synthase I/III small subunit: MIT9_P0562.
Step 2: (S)-2-Acetolactate <=> 3-Hydroxy-3-methyl-2-oxobutanoic acid (R05071, EC 1.1.1.86). Catalysed by ketol-acid reductoisomerase: MIT9_P0561.
Step 3: 3-Hydroxy-3-methyl-2-oxobutanoic acid => (R)-2,3-Dihydroxy-3-methylbutanoate. (R)-2,3-Dihydroxy-3-methylbutanoate + NADP+ <=> 3-Hydroxy-3-methyl-2-oxobutanoic acid + NADPH + H+ (R04440, EC 1.1.1.86). Catalysed by ketol-acid reductoisomerase: MIT9_P0561.
Alternative to steps 2-3: (S)-2-Acetolactate => (R)-2,3-Dihydroxy-3-methylbutanoate. (R)-2,3-Dihydroxy-3-methylbutanoate + NADP+ <=> (S)-2-Acetolactate + NADPH + H+ (R04439, EC 1.1.1.86). Catalysed by ketol-acid reductoisomerase: MIT9_P0561.
Step 4: (R)-2,3-Dihydroxy-3-methylbutanoate <=> 3-Methyl-2-oxobutanoic acid. (R)-2,3-Dihydroxy-3-methylbutanoate <=> 3-Methyl-2-oxobutanoic acid + H2O (R04441, EC 4.2.1.9). Catalysed by dihydroxy-acid dehydratase: MIT9_P2154.
Step 5: 3-Methyl-2-oxobutanoic acid <=> L-Valine. L-Valine + 2-Oxoglutarate <=> 3-Methyl-2-oxobutanoic acid + L-Glutamate (R01214, EC 2.6.1.42). Catalysed by branched-chain amino acid aminotransferase: MIT9_P1559.
Step 6: New starting compound: 2-Oxobutanoate <=> (S)-2-Aceto-2-hydroxybutanoate. Pyruvate + 2-Oxobutanoate <=> (S)-2-Aceto-2-hydroxybutanoate + CO2 (R08648, EC 2.2.1.6). Catalysed by acetolactate synthase I/II/III large subunit: MIT9_P0563; acetolactate synthase I/III small subunit: MIT9_P0562.
Step 7: (S)-2-Aceto-2-hydroxybutanoate <=> (R)-3-Hydroxy-3-methyl-2-oxopentanoate (R05069, EC 1.1.1.86). Catalysed by ketol-acid reductoisomerase: MIT9_P0561.
Step 8: (R)-3-Hydroxy-3-methyl-2-oxopentanoate => (R)-2,3-Dihydroxy-3-methylpentanoate. (R)-2,3-Dihydroxy-3-methylpentanoate + NADP+ <=> (R)-3-Hydroxy-3-methyl-2-oxopentanoate + NADPH + H+ (R05068, EC 1.1.1.86). Catalysed by ketol-acid reductoisomerase: MIT9_P0561.
Step 9: (R)-2,3-Dihydroxy-3-methylpentanoate <=> (S)-3-Methyl-2-oxopentanoic acid. (R)-2,3-Dihydroxy-3-methylpentanoate <=> (S)-3-Methyl-2-oxopentanoic acid + H2O (R05070, EC 4.2.1.9). Catalysed by dihydroxy-acid dehydratase: MIT9_P2154.
Step 10: (S)-3-Methyl-2-oxopentanoic acid <=> L-Isoleucine. L-Isoleucine + 2-Oxoglutarate <=> (S)-3-Methyl-2-oxopentanoic acid + L-Glutamate (R02199, EC 2.6.1.42). Catalysed by branched-chain amino acid aminotransferase: MIT9_P1559.

[Reaction sequence 4]
Step 1: 5-Phospho-alpha-D-ribose 1-diphosphate + L-Glutamine <=> 5-Phosphoribosylamine. 5-Phosphoribosylamine + Diphosphate + L-Glutamate <=> L-Glutamine + 5-Phospho-alpha-D-ribose 1-diphosphate + H2O (R01072, EC 2.4.2.14). Catalysed by amidophosphoribosyltransferase: MIT9_P1478.
Step 2: 5-Phosphoribosylamine <=> 5'-Phosphoribosylglycinamide. ATP + 5-Phosphoribosylamine + Glycine <=> ADP + Orthophosphate + 5'-Phosphoribosylglycinamide (R04144, EC 6.3.4.13). Catalysed by phosphoribosylamine---glycine ligase: MIT9_P0321.
Step 3: 5'-Phosphoribosylglycinamide <=> 5'-Phosphoribosyl-N-formylglycinamide. Formate + ATP + 5'-Phosphoribosylglycinamide <=> ADP + Orthophosphate + 5'-Phosphoribosyl-N-formylglycinamide (R06974, EC 6.3.1.21). Catalysed by phosphoribosylglycinamide formyltransferase 2: MIT9_P1619.
Step 4: 5'-Phosphoribosyl-N-formylglycinamide <=> 2-(Formamido)-N1-(5'-phosphoribosyl)acetamidine. ATP + 5'-Phosphoribosyl-N-formylglycinamide + L-Glutamine + H2O <=> ADP + Orthophosphate + 2-(Formamido)-N1-(5'-phosphoribosyl)acetamidine + L-Glutamate (R04463, EC 6.3.5.3). Catalysed by phosphoribosylformylglycinamidine synthase: MIT9_P0925.
Step 5: 2-(Formamido)-N1-(5'-phosphoribosyl)acetamidine <=> Aminoimidazole ribotide. ATP + 2-(Formamido)-N1-(5'-phosphoribosyl)acetamidine <=> ADP + Orthophosphate + Aminoimidazole ribotide (R04208, EC 6.3.3.1). Catalysed by phosphoribosylformylglycinamidine cyclo-ligase: MIT9_P2495.
Step 6: Aminoimidazole ribotide <=> 5-Carboxyamino-1-(5-phospho-D-ribosyl)imidazole. ATP + Aminoimidazole ribotide + HCO3- <=> ADP + Orthophosphate + 5-Carboxyamino-1-(5-phospho-D-ribosyl)imidazole (R07404, EC 6.3.4.18). Catalysed by 5-(carboxyamino)imidazole ribonucleotide synthase: MIT9_P0684.
Step 7: 5-Carboxyamino-1-(5-phospho-D-ribosyl)imidazole <=> 1-(5-Phospho-D-ribosyl)-5-amino-4-imidazolecarboxylate (R07405, EC 5.4.99.18). Catalysed by 5-(carboxyamino)imidazole ribonucleotide mutase: MIT9_P0685.
Step 8: 1-(5-Phospho-D-ribosyl)-5-amino-4-imidazolecarboxylate <=> 1-(5'-Phosphoribosyl)-5-amino-4-(N-succinocarboxamide)-imidazole. ATP + 1-(5-Phospho-D-ribosyl)-5-amino-4-imidazolecarboxylate + L-Aspartate <=> ADP + Orthophosphate + 1-(5'-Phosphoribosyl)-5-amino-4-(N-succinocarboxamide)-imidazole (R04591, EC 6.3.2.6). Catalysed by phosphoribosylaminoimidazole-succinocarboxamide synthase: MIT9_P2263.
Step 9: 1-(5'-Phosphoribosyl)-5-amino-4-(N-succinocarboxamide)-imidazole <=> 1-(5'-Phosphoribosyl)-5-amino-4-imidazolecarboxamide. 1-(5'-Phosphoribosyl)-5-amino-4-(N-succinocarboxamide)-imidazole <=> Fumarate + 1-(5'-Phosphoribosyl)-5-amino-4-imidazolecarboxamide (R04559, EC 4.3.2.2). Catalysed by adenylosuccinate lyase: MIT9_P0571.
Step 10: 1-(5'-Phosphoribosyl)-5-amino-4-imidazolecarboxamide <=> 1-(5'-Phosphoribosyl)-5-formamido-4-imidazolecarboxamide. 10-Formyltetrahydrofolate + 1-(5'-Phosphoribosyl)-5-amino-4-imidazolecarboxamide <=> Tetrahydrofolate + 1-(5'-Phosphoribosyl)-5-formamido-4-imidazolecarboxamide (R04560, EC 2.1.2.3). Catalysed by phosphoribosylaminoimidazolecarboxamide formyltransferase / IMP cyclohydrolase: MIT9_P0936.
Step 11: 1-(5'-Phosphoribosyl)-5-formamido-4-imidazolecarboxamide <=> IMP. IMP + H2O <=> 1-(5'-Phosphoribosyl)-5-formamido-4-imidazolecarboxamide (R01127, EC 3.5.4.10). Catalysed by phosphoribosylaminoimidazolecarboxamide formyltransferase / IMP cyclohydrolase: MIT9_P0936.

[Reaction sequence 5]
Step 1: alpha-D-Glucose <=> alpha-D-Glucose 6-phosphate. ATP + alpha-D-Glucose <=> ADP + alpha-D-Glucose 6-phosphate (R01786, EC 2.7.1.2). Catalysed by glucokinase: MIT9_P0137.
Step 2: alpha-D-Glucose 6-phosphate <=> D-Fructose 6-phosphate (R13199, EC 5.3.1.9). Catalysed by glucose-6-phosphate isomerase: MIT9_P0005.
Step 3: D-Fructose 6-phosphate <=> D-Fructose 1,6-bisphosphate. ATP + D-Fructose 6-phosphate <=> ADP + D-Fructose 1,6-bisphosphate (R00756, EC 2.7.1.11). Catalysed by ATP-dependent phosphofructokinase / diphosphate-dependent phosphofructokinase: MIT9_P1487.
Step 4: D-Fructose 1,6-bisphosphate <=> Glycerone phosphate + D-Glyceraldehyde 3-phosphate (R01068, EC 4.1.2.13). Catalysed by fructose-bisphosphate aldolase, class II: MIT9_P2134, MIT9_P2135.
Step 5: Glycerone phosphate <=> D-Glyceraldehyde 3-phosphate. D-Glyceraldehyde 3-phosphate <=> Glycerone phosphate (R01015, EC 5.3.1.1). Catalysed by triosephosphate isomerase (TIM): MIT9_P0448.
Step 6: D-Glyceraldehyde 3-phosphate <=> 3-Phospho-D-glyceroyl phosphate. D-Glyceraldehyde 3-phosphate + Orthophosphate + NAD+ <=> 3-Phospho-D-glyceroyl phosphate + NADH + H+ (R01061, EC 1.2.1.12). Catalysed by glyceraldehyde 3-phosphate dehydrogenase (phosphorylating): MIT9_P2139.
Step 7: 3-Phospho-D-glyceroyl phosphate <=> 3-Phospho-D-glycerate. ATP + 3-Phospho-D-glycerate <=> ADP + 3-Phospho-D-glyceroyl phosphate (R01512, EC 2.7.2.3). Catalysed by phosphoglycerate kinase: MIT9_P2002.
Step 8: 3-Phospho-D-glycerate <=> 2-Phospho-D-glycerate. 2-Phospho-D-glycerate <=> 3-Phospho-D-glycerate (R01518, EC 5.4.2.11). Catalysed by 2,3-bisphosphoglycerate-dependent phosphoglycerate mutase: MIT9_P1789.
Step 9: 2-Phospho-D-glycerate <=> Phosphoenolpyruvate. 2-Phospho-D-glycerate <=> Phosphoenolpyruvate + H2O (R00658, EC 4.2.1.11). Catalysed by enolase 1/2/3: MIT9_P1876.
Step 10: Phosphoenolpyruvate <=> Pyruvate. ATP + Pyruvate <=> ADP + Phosphoenolpyruvate (R00200, EC 2.7.1.40). Catalysed by pyruvate kinase: MIT9_P1334, MIT9_P2138.

[Reaction sequence 6]
Step 1: Acetyl-CoA + Oxaloacetate <=> Citrate. Citrate + CoA <=> Acetyl-CoA + H2O + Oxaloacetate (R00351, EC 2.3.3.1). Catalysed by citrate synthase: MIT9_P2104, MIT9_P2166.
Step 2: Citrate <=> Isocitrate. Citrate <=> cis-Aconitate + H2O (R01325, EC 4.2.1.3). Catalysed by aconitate hydratase: MIT9_P1633. Then: Isocitrate <=> cis-Aconitate + H2O (R01900, EC 4.2.1.3). Catalysed by aconitate hydratase: MIT9_P1633. Alternatively: Citrate <=> Isocitrate (R01324, EC 4.2.1.3). Catalysed by aconitate hydratase: MIT9_P1633.
Step 3: Isocitrate <=> 2-Oxoglutarate. Isocitrate + NAD+ <=> 2-Oxoglutarate + CO2 + NADH + H+ (R00709, EC 1.1.1.41). Catalysed by isocitrate dehydrogenase (NAD+): MIT9_P1292.
Step 4: 2-Oxoglutarate + Enzyme N6-(lipoyl)lysine => [Dihydrolipoyllysine-residue succinyltransferase] S-succinyldihydrolipoyllysine. 2-Oxoglutarate + Thiamin diphosphate <=> 3-Carboxy-1-hydroxypropyl-ThPP + CO2 (R00621, EC 1.2.4.2). Catalysed by 2-oxoglutarate dehydrogenase E1 component: MIT9_P1277. Then: 3-Carboxy-1-hydroxypropyl-ThPP + Enzyme N6-(lipoyl)lysine <=> [Dihydrolipoyllysine-residue succinyltransferase] S-succinyldihydrolipoyllysine + Thiamin diphosphate (R03316, EC 1.2.4.2). Catalysed by 2-oxoglutarate dehydrogenase E1 component: MIT9_P1277. Alternatively: 2-Oxoglutarate + Enzyme N6-(lipoyl)lysine <=> [Dihydrolipoyllysine-residue succinyltransferase] S-succinyldihydrolipoyllysine + CO2 (R01700, EC 1.2.4.2). Catalysed by 2-oxoglutarate dehydrogenase E1 component: MIT9_P1277.
Step 5: [Dihydrolipoyllysine-residue succinyltransferase] S-succinyldihydrolipoyllysine => Succinyl-CoA + Enzyme N6-(dihydrolipoyl)lysine. Succinyl-CoA + Enzyme N6-(dihydrolipoyl)lysine <=> CoA + [Dihydrolipoyllysine-residue succinyltransferase] S-succinyldihydrolipoyllysine (R02570, EC 2.3.1.61). Catalysed by 2-oxoglutarate dehydrogenase E2 component (dihydrolipoamide succinyltransferase): MIT9_P1276.
Step 6: Enzyme N6-(dihydrolipoyl)lysine <=> Enzyme N6-(lipoyl)lysine. Enzyme N6-(dihydrolipoyl)lysine + NAD+ <=> Enzyme N6-(lipoyl)lysine + NADH + H+ (R07618, EC 1.8.1.4). Catalysed by dihydrolipoyl dehydrogenase: MIT9_P0994.
Step 7: Succinyl-CoA <=> Succinate. ATP + Succinate + CoA <=> ADP + Orthophosphate + Succinyl-CoA (R00405, EC 6.2.1.5). Catalysed by succinyl-CoA synthetase alpha subunit: MIT9_P2277; succinyl-CoA synthetase beta subunit: MIT9_P2278.
Step 8: Succinate <=> Fumarate. Quinone + Succinate <=> Hydroquinone + Fumarate (R02164, EC 1.3.5.1). Catalysed by succinate dehydrogenase flavoprotein subunit: MIT9_P0894; succinate dehydrogenase iron-sulfur subunit: MIT9_P0895; succinate dehydrogenase cytochrome b subunit: MIT9_P0892; succinate dehydrogenase membrane anchor subunit: MIT9_P0893.
Step 9: Fumarate <=> (S)-Malate. (S)-Malate <=> Fumarate + H2O (R01082, EC 4.2.1.2). Catalysed by fumarate hydratase, class II: MIT9_P2523.
Step 10: (S)-Malate <=> Oxaloacetate. (S)-Malate + NAD+ <=> Oxaloacetate + NADH + H+ (R00342, EC 1.1.1.37). Catalysed by malate dehydrogenase: MIT9_P0372.

[Reaction sequence 7]
Step 1: L-Aspartate <=> 4-Phospho-L-aspartate. ATP + L-Aspartate <=> ADP + 4-Phospho-L-aspartate (R00480, EC 2.7.2.4). Catalysed by aspartate kinase: MIT9_P0482.
Step 2: 4-Phospho-L-aspartate <=> L-Aspartate 4-semialdehyde. L-Aspartate 4-semialdehyde + Orthophosphate + NADP+ <=> 4-Phospho-L-aspartate + NADPH + H+ (R02291, EC 1.2.1.11). Catalysed by aspartate-semialdehyde dehydrogenase: MIT9_P1156.
Step 3: L-Aspartate 4-semialdehyde <=> (2S,4S)-4-Hydroxy-2,3,4,5-tetrahydrodipicolinate. L-Aspartate 4-semialdehyde + Pyruvate <=> (2S,4S)-4-Hydroxy-2,3,4,5-tetrahydrodipicolinate + H2O (R10147, EC 4.3.3.7). Catalysed by 4-hydroxy-tetrahydrodipicolinate synthase: MIT9_P0927.
Step 4: (2S,4S)-4-Hydroxy-2,3,4,5-tetrahydrodipicolinate <=> 2,3,4,5-Tetrahydrodipicolinate. 2,3,4,5-Tetrahydrodipicolinate + NAD+ + H2O <=> (2S,4S)-4-Hydroxy-2,3,4,5-tetrahydrodipicolinate + NADH + H+ (R04198, EC 1.17.1.8). Catalysed by 4-hydroxy-tetrahydrodipicolinate reductase: MIT9_P2555. Alternatively: 2,3,4,5-Tetrahydrodipicolinate + NADP+ + H2O <=> (2S,4S)-4-Hydroxy-2,3,4,5-tetrahydrodipicolinate + NADPH + H+ (R04199, EC 1.17.1.8). Catalysed by 4-hydroxy-tetrahydrodipicolinate reductase: MIT9_P2555.
Step 5: 2,3,4,5-Tetrahydrodipicolinate <=> N-Succinyl-2-L-amino-6-oxoheptanedioate. Succinyl-CoA + 2,3,4,5-Tetrahydrodipicolinate + H2O <=> CoA + N-Succinyl-2-L-amino-6-oxoheptanedioate (R04365, EC 2.3.1.117). Catalysed by 2,3,4,5-tetrahydropyridine-2,6-dicarboxylate N-succinyltransferase: MIT9_P1916.
Step 6: N-Succinyl-2-L-amino-6-oxoheptanedioate <=> N-Succinyl-LL-2,6-diaminoheptanedioate. N-Succinyl-LL-2,6-diaminoheptanedioate + 2-Oxoglutarate <=> N-Succinyl-2-L-amino-6-oxoheptanedioate + L-Glutamate (R04475, EC 2.6.1.17). Catalysed by acetylornithine/N-succinyldiaminopimelate aminotransferase: MIT9_P2151.
Step 7: N-Succinyl-LL-2,6-diaminoheptanedioate <=> LL-2,6-Diaminoheptanedioate. N-Succinyl-LL-2,6-diaminoheptanedioate + H2O <=> Succinate + LL-2,6-Diaminoheptanedioate (R02734, EC 3.5.1.18). Catalysed by succinyl-diaminopimelate desuccinylase: MIT9_P1915.
Step 8: LL-2,6-Diaminoheptanedioate <=> meso-2,6-Diaminoheptanedioate (R02735, EC 5.1.1.7). Catalysed by diaminopimelate epimerase: MIT9_P0917.
Step 9: meso-2,6-Diaminoheptanedioate <=> L-Lysine. meso-2,6-Diaminoheptanedioate <=> L-Lysine + CO2 (R00451, EC 4.1.1.20). Catalysed by diaminopimelate decarboxylase: MIT9_P0916.

[Reaction sequence 8]
Step 1: L-Glutamate <=> L-Glutamyl-tRNA(Glu). tRNA(Glu) + L-Glutamate + ATP <=> L-Glutamyl-tRNA(Glu) + Diphosphate + AMP (R05578, EC 6.1.1.17, 6.1.1.24). Catalysed by glutamyl-tRNA synthetase: MIT9_P1517; nondiscriminating glutamyl-tRNA synthetase: MIT9_P1271.
Step 2: L-Glutamyl-tRNA(Glu) <=> (S)-4-Amino-5-oxopentanoate. L-Glutamyl-tRNA(Glu) + NADPH + H+ <=> (S)-4-Amino-5-oxopentanoate + tRNA(Glu) + NADP+ (R04109, EC 1.2.1.70). Catalysed by glutamyl-tRNA reductase: MIT9_P0129.
Step 3: (S)-4-Amino-5-oxopentanoate <=> 5-Aminolevulinate. 5-Aminolevulinate <=> (S)-4-Amino-5-oxopentanoate (R02272, EC 5.4.3.8). Catalysed by glutamate-1-semialdehyde 2,1-aminomutase: MIT9_P1628.
Step 4: 5-Aminolevulinate <=> Porphobilinogen. 2 5-Aminolevulinate <=> Porphobilinogen + 2 H2O (R00036, EC 4.2.1.24). Catalysed by porphobilinogen synthase: MIT9_P0603.
Step 5: Porphobilinogen <=> Hydroxymethylbilane. 4 Porphobilinogen + H2O <=> Hydroxymethylbilane + 4 Ammonia (R00084, EC 2.5.1.61). Catalysed by hydroxymethylbilane synthase: MIT9_P2419.
Step 6: Hydroxymethylbilane <=> Uroporphyrinogen III. Hydroxymethylbilane <=> Uroporphyrinogen III + H2O (R03165, EC 4.2.1.75). Catalysed by uroporphyrinogen-III synthase: MIT9_P2418.
Step 7: Uroporphyrinogen III <=> Coproporphyrinogen III. Uroporphyrinogen III <=> Coproporphyrinogen III + 4 CO2 (R03197, EC 4.1.1.37). Catalysed by uroporphyrinogen decarboxylase: MIT9_P1665.
Step 8: Coproporphyrinogen III <=> Protoporphyrinogen IX. Coproporphyrinogen III + Oxygen <=> Protoporphyrinogen IX + 2 CO2 + 2 H2O (R03220, EC 1.3.3.3). Catalysed by coproporphyrinogen III oxidase: MIT9_P0605.
Step 9: Protoporphyrinogen IX <=> Protoporphyrin. Protoporphyrinogen IX + 3 Acceptor <=> Protoporphyrin + 3 Reduced acceptor (R12605, EC 1.3.99.-). Catalysed by protoporphyrinogen IX oxidase: MIT9_P2384.
Step 10: Protoporphyrin <=> Heme. Protoporphyrin + Fe2+ <=> Heme + 2 H+ (R00310, EC 4.98.1.1). Catalysed by protoporphyrin/coproporphyrin ferrochelatase: MIT9_P1770.

[Reaction sequence 9]
Step 1: Malonyl-[acyl-carrier protein] <=> Malonyl-[acp] methyl ester. S-Adenosyl-L-methionine + Malonyl-[acyl-carrier protein] <=> S-Adenosyl-L-homocysteine + Malonyl-[acp] methyl ester (R09543, EC 2.1.1.197). Catalysed by malonyl-CoA O-methyltransferase: MIT9_P1992.

This pathway is Metabolic pathways - Methylomarinovum caldicuralii.
KEGG pathway mcau01100
Class: Pathway map
